One subsystem of Pseudomonas_aeruginosa_PAO1_SEED_model (cdanielmachado/carveme_paper), a genome-scale metabolic model of Pseudomonas aeruginosa PAO1: 3 reactions and 4 genes.
The model file names no subsystems; reactions are grouped by the subsystem or pathway that their identifiers have in BiGG, VMH, KEGG or MetaCyc, so a group may be only a fragment of its pathway.

- H2O + NAD + 1-Hydroxy-2-naphthaldehyde ⇌ NADH + 2 H+ + 1-Hydroxy-2-naphthoate in the cytosol_0. rxn03921 (EC 1.2.1.-), encoded by PA3116 or PA3307 or asd or asd.
- H2O + 2-Hydroxy-6-oxo-6-(2-carboxyphenyl)-hexa-2,4-dienoate ⇌ H+ + Oxopent-4-enoate + Phthalate in the cytosol_0. rxn07609 (EC 3.7.1.-), encoded by cobJ.
- H2O + NAD + o-Formylbenzoic acid ⇌ NADH + 2 H+ + Phthalate in the cytosol_0. 2 formylbenzoate NAD plus oxidoreductase (EC 1.2.1.78), encoded by PA3116 or asd or asd or PA3307.

Genes: PA3116, PA3307, asd, cobJ

Subsystem: Polycyclic aromatic hydrocarbon degradation